Xylene degradation in Corynebacterium fournieri
Subsystem of 1852390.3 (emmamglass/ProbioticsAndWomensHealth), a genome-scale metabolic model of Corynebacterium fournieri. It holds 4 reactions and 1 gene.
The model file names no subsystems; reactions are grouped by the subsystem or pathway that their identifiers have in BiGG, VMH, KEGG or MetaCyc, so a group may be only a fragment of its pathway.
The model names genes by KEGG entries, such as rot:FIV09_19525. These are probably homologs, not this organism's own genes.

1. rxn03603 (rxn03603_c), EC 1.14.12.-
   Toluate + NADPH + O2 + H+ → 4-Methylcyclohexa-3,5-diene-1,2-cis-diol-1-carboxylic acid + NADP  (cytosol)
   Genes: rot:FIV09_19525

2. rxn03728 (rxn03728_c), EC 1.14.12.-
   o-Toluate + NADH + O2 + H+ → 1,2-Dihydroxy-6-methylcyclohexa-3,5-dienecarboxylate + NAD  (cytosol)
   Genes: rot:FIV09_19525

3. benzoate 1,2-dioxygenase (rxn03602_c), EC 1.14.12.-
   NADH + O2 + H+ + Toluate → 4-Methylcyclohexa-3,5-diene-1,2-cis-diol-1-carboxylic acid + NAD  (cytosol)
   Genes: rot:FIV09_19525

4. benzoate 1,2-dioxygenase (rxn03936_c), EC 1.14.12.-
   m-toluate + NADH + O2 + H+ → 1,2-Dihydroxy-3-methylcyclohexa-3,5-dienecarboxylate + NAD  (cytosol)
   Genes: rot:FIV09_19525